One subsystem of GCA_003086385 (mjrimon/Sulfolobus-panGEM), a genome-scale metabolic model of an organism or community that the file does not name: 22 reactions and 2 genes.
The model file names no subsystems; reactions are grouped by the subsystem or pathway that their identifiers have in BiGG, VMH, KEGG or MetaCyc, so a group may be only a fragment of its pathway.

1. 3-Hydroxypropionyl-CoA hydro-lyase, EC 4.2.1.116
   3-Hydroxypropanoyl-CoA <-> H2O + Acrylyl-CoA  (cytosol)
   Genes: gp_WP_011278446_1 and gp_WP_011278437_1
   KEGG R03045; MetaNetX MNXR100691

2. 3-Hydroxyisopentyl-CoA hydro-lyase, EC 4.2.1.17
   3-Hydroxyisovaleryl-CoA <-> H+ + H2O + Dimethylacryloyl-CoA  (cytosol)
   Genes: gp_WP_011278446_1 and gp_WP_011278437_1
   KEGG R04137; MetaNetX MNXR97882

3. (S)-3-Hydroxydodecanoyl-CoA hydro-lyase, EC 4.2.1.74
   (S)-3-Hydroxydodecanoyl-CoA <-> H2O + (2E)-Dodecenoyl-CoA  (cytosol)
   Genes: gp_WP_011278446_1 and gp_WP_011278437_1
   KEGG R04170; MetaNetX MNXR97890

4. (2S,3S)-3-Hydroxy-2-methylbutanoyl-CoA hydro-liase, EC 4.2.1.17
   2-methyl-3-hydroxy-butyryl-CoA <-> H2O + Tiglyl-CoA  (cytosol)
   Genes: gp_WP_011278446_1 and gp_WP_011278437_1
   KEGG R04204; MetaNetX MNXR97894

5. Enoyl-CoA-hydratase-1, EC 4.2.1.17
   H+ + H2O + Tiglyl-CoA <-> 3-Hydroxy-2-methyl-butyryl-CoA  (cytosol)
   Genes: gp_WP_011278446_1 and gp_WP_011278437_1

6. (S)-3-Hydroxyisobutyryl-CoA hydro-lyase, EC 4.2.1.17
   H2O + Methacrylyl-CoA <-> (S)-3-Hydroxyisobutyryl-CoA  (cytosol)
   Genes: gp_WP_011278446_1 and gp_WP_011278437_1
   MetaNetX MNXR97885

7. (S)-3-Hydroxyhexadecanoyl-CoA hydro-lyase, EC 4.2.1.74
   (S)-3-Hydroxyhexadecanoyl-CoA <-> H2O + (2E)-Hexadecenoyl-CoA  (cytosol)
   Genes: gp_WP_011278446_1 and gp_WP_011278437_1
   KEGG R04738; MetaNetX MNXR97892

8. (S)-3-Hydroxytetradecanoyl-CoA hydro-lyase, EC 4.2.1.74
   (S)-3-Hydroxytetradecanoyl-CoA <-> H2O + (2E)-Tetradecenoyl-CoA  (cytosol)
   Genes: gp_WP_011278446_1 and gp_WP_011278437_1
   KEGG R04740; MetaNetX MNXR97891

9. (S)-Hydroxydecanoyl-CoA hydro-lyase, EC 4.2.1.74
   (S)-Hydroxydecanoyl-CoA <-> H2O + (2E)-Decenoyl-CoA  (cytosol)
   Genes: gp_WP_011278446_1 and gp_WP_011278437_1
   KEGG R04744; MetaNetX MNXR97889

10. (S)-Hydroxyoctanoyl-CoA hydro-lyase, EC 4.2.1.74
   (S)-Hydroxyoctanoyl-CoA <-> H2O + (2E)-Octenoyl-CoA  (cytosol)
   Genes: gp_WP_011278446_1 and gp_WP_011278437_1
   KEGG R04746; MetaNetX MNXR97888

11. (S)-Hydroxyhexanoyl-CoA hydro-lyase, EC 4.2.1.74
   (S)-Hydroxyhexanoyl-CoA <-> H2O + (2E)-Hexenoyl-CoA  (cytosol)
   Genes: gp_WP_011278446_1 and gp_WP_011278437_1
   KEGG R04749; MetaNetX MNXR97886

12. cis-2-Methyl-5-isopropylhexa-2,5-dienoyl-CoA hydro-lyase, EC 4.2.1.17
   H2O + cis-2-Methyl-5-isopropylhexa-2,5-dienoyl-CoA <-> 3-Hydroxy-2,6-dimethyl-5-methylene-heptanoyl-CoA  (cytosol)
   Genes: gp_WP_011278446_1 and gp_WP_011278437_1
   KEGG R06411; MetaNetX MNXR110228

13. trans-2-Methyl-5-isopropylhexa-2,5-dienoyl-CoA hydro-lyase, EC 4.2.1.17
   H2O + trans-2-Methyl-5-isopropylhexa-2,5-dienoyl-CoA <-> 3-Hydroxy-2,6-dimethyl-5-methylene-heptanoyl-CoA  (cytosol)
   Genes: gp_WP_011278446_1 and gp_WP_011278437_1
   KEGG R06412; MetaNetX MNXR110229

14. (3S)-3-hydroxyacyl-CoA hydro-lyase, EC 4.2.1.17
   H2O + 5-Carboxy-2-pentenoyl-CoA <-> H+ + (3S)-3-Hydroxyadipyl-CoA  (cytosol)
   Genes: gp_WP_011278446_1 and gp_WP_011278437_1
   MetaNetX MNXR110666

15. (3S)-3-Hydroxyacyl-CoA hydro-lyase, EC 4.2.1.74
   (S)-3-Hydroxyacyl-CoA <-> H2O + trans-2-Enoyl-CoA  (cytosol)
   Genes: gp_WP_011278446_1 and gp_WP_011278437_1
   KEGG R02685; MetaNetX MNXR107667

16. (3R)-3-Hydroxyacyl-CoA hydro-lyase, EC 4.2.1.17
   (R)-3-Hydroxyacyl-CoA <-> H2O + cis-2,3-Dehydroacyl-CoA  (cytosol)
   Genes: gp_WP_011278446_1 and gp_WP_011278437_1
   KEGG R03224; MetaNetX MNXR108030

17. rxn07679, EC 4.2.1.74
   3-Hydroxy-OPC8-CoA <-> H2O + trans-2-Enoyl-OPC8-CoA  (cytosol)
   Genes: gp_WP_011278446_1 and gp_WP_011278437_1
   KEGG R07889; MetaNetX MNXR111472

18. rxn07683, EC 4.2.1.74
   3-Hydroxy-OPC6-CoA <-> H2O + trans-2-Enoyl-OPC6-CoA  (cytosol)
   Genes: gp_WP_011278446_1 and gp_WP_011278437_1
   KEGG R07893; MetaNetX MNXR111476

19. rxn07687, EC 4.2.1.74
   3-Hydroxy-OPC4-CoA <-> H2O + trans-2-Enoyl-OPC4-CoA  (cytosol)
   Genes: gp_WP_011278446_1 and gp_WP_011278437_1
   KEGG R07897; MetaNetX MNXR111480

20. 3-hydroxy-5-methylhex-4-enoyl-CoA hydro-lyase, EC 4.2.1.17
   H2O + (2E)-5-Methylhexa-2,4-dienoyl-CoA <-> 3-Hydroxy-5-methylhex-4-enoyl-CoA  (cytosol)
   Genes: gp_WP_011278446_1 and gp_WP_011278437_1
   KEGG R08093; MetaNetX MNXR111672

21. 3-hydroxyacyl-CoA dehydratase (3-hydroxyoctadecanoyl-CoA), EC 4.2.1.17
   (S)-3-Hydroxyoctadecanoyl-CoA <-> H2O + (2E)-Octadecenoyl-CoA  (cytosol)
   Genes: gp_WP_011278446_1 and gp_WP_011278437_1

22. Enoyl-CoA hydratase, EC 4.2.1.17
   H+ + H2O + Methacrylyl-CoA <-> 3-Hydroxyisobutyryl-CoA  (cytosol)
   Genes: gp_WP_011278446_1 and gp_WP_011278437_1

Subsystem: (4Z,7Z,10Z,13Z,16Z)-docosapentaenoate biosynthesis (6-desaturase)